29361.42 (emmamglass/ProbioticsAndWomensHealth): Glutathione metabolism
Organism: Faecalimonas nexilis
6 reactions and 7 genes.
The model file names no subsystems; reactions are grouped by the subsystem or pathway that their identifiers have in BiGG, VMH, KEGG or MetaCyc, so a group may be only a fragment of its pathway.
The model names genes by KEGG entries, such as csci:HDCHBGLK_03082. These are probably homologs, not this organism's own genes.

1. Cytosol Aminopeptidase (rxn31689_c), EC 3.4.11.1, 3.4.11.2, 3.4.11.23
   R-S-Cysteinylglycine + H2O <-> Glycine + R-S-Alanine  (cytosol)
   Genes: csci:HDCHBGLK_03082 or dpn:BCB69_04945 or cia:BEN51_11095

2. L-cysteinylglycine dipeptidase (rxn32991_c), EC 3.4.11.1, 3.4.11.2, 3.4.11.23
   Cys-Gly + H2O <-> Glycine + L-Cysteine  (cytosol)
   Genes: csci:HDCHBGLK_03082 or dpn:BCB69_04945 or cia:BEN51_11095

3. S-adenosylmethioninamine:cadaverine 3-aminopropyltransferase (rxn12049_c), EC 2.5.1.16
   Cadaverine + S-Adenosylmethioninamine <-> Aminopropylcadaverine + H+ + 5-Methylthioadenosine  (cytosol)
   Genes: bpro:PMF13cell1_03254

4. (5-L-Glutamyl)-L-amino-acid 5-glutamyltransferase (cyclizing) (rxn01981_c), EC 2.3.2.4
   gamma-Glutamylcysteine -> 5-Oxoproline + L-Cysteine  (cytosol)
   Genes: blab:EYS05_05600 or cct:CC1_08810

5. (5-L-Glutamyl)-L-amino-acid 5-glutamyltransferase (cyclizing) (rxn06472_c), EC 2.3.2.4
   (5-L-Glutamyl)-L-amino acid <-> L-Amino acid + 5-Oxoproline  (cytosol)
   Genes: blab:EYS05_05600 or cct:CC1_08810

6. Isocitrate Dehydrogenase (Nadp+) (rxn33806_c), EC 1.1.1.42
   NADP + Isocitrate -> NADPH + CO2 + 2-Oxoglutarate  (cytosol)
   Genes: csci:HDCHBGLK_02926